One subsystem of Lactobacillus acetotolerans strain NBRC 13120 (Tjmoutinho/Lactobacillus), a genome-scale metabolic model of Lactobacillus acetotolerans: 9 reactions and 6 genes.
The model file names no subsystems; reactions are grouped by the subsystem or pathway that their identifiers have in BiGG, VMH, KEGG or MetaCyc, so a group may be only a fragment of its pathway.

reaction | equation | compartment | EC | gene rule | PMID
ATP:pantothenate 4'-phosphotransferase | ATP + PAN <=> ADP + H+ + 4-phosphopantothenate | cytosol | 2.7.1.33 | (1600_._4_._peg_._1416 or 1600_._4_._peg_._291) or (1600_._4_._peg_._1416 or 1600_._4_._peg_._291) | -
(R)-4'-Phosphopantothenate:L-cysteine ligase | CTP + L-Cysteine + 4-phosphopantothenate => PPi + CMP + 2 H+ + (R)-4'-Phosphopantothenoyl-L-cysteine | cytosol | 6.3.2.5 | 1600_._4_._peg_._984 | -
ATP:pantothenate 4'-phosphotransferase | ATP + N-Pantothenoylcysteine <=> ADP + H+ + (R)-4'-Phosphopantothenoyl-L-cysteine | cytosol | 2.7.1.33 | 1600_._4_._peg_._1416 or 1600_._4_._peg_._291 | -
N-[(R)-4'-Phosphopantothenoyl]-L-cysteine carboxy-lyase | H+ + (R)-4'-Phosphopantothenoyl-L-cysteine => CO2 + Phosphopantetheine | cytosol | 4.1.1.36 | 1600_._4_._peg_._984 and 1600_._4_._peg_._984 | -
ATP:pantetheine-4'-phosphate adenylyltransferase | ATP + Phosphopantetheine <=> PPi + Dephospho-CoA | cytosol | 2.7.7.3 | 1600_._4_._peg_._1017 or 1600_._4_._peg_._289 | -
ATP:dephospho-CoA 3'-phosphotransferase | ATP + Dephospho-CoA => ADP + CoA + H+ | cytosol | 2.7.1.24 | 1600_._4_._peg_._552 | -
ATP:pantothenate 4'-phosphotransferase | ATP + Pantetheine <=> ADP + H+ + Phosphopantetheine | cytosol | 2.7.1.33, 2.7.1.34 | 1600_._4_._peg_._1416 or 1600_._4_._peg_._291 | -
(R)-4'-Phosphopantothenate:L-cysteine ligase | ATP + L-Cysteine + 4-phosphopantothenate => PPi + AMP + 2 H+ + (R)-4'-Phosphopantothenoyl-L-cysteine | cytosol | 6.3.2.5, 6.3.2.51 | 1600_._4_._peg_._984 | -
CoA:apo-[acyl-carrier-protein] pantetheinephosphotransferase | CoA + apo-ACP => Adenosine 3-5-bisphosphate + ACP | cytosol | 2.7.8.-, 2.7.8.7 | - | -

Subsystem: Pantothenate and CoA biosynthesis